Pyrimidine catabolism in Clostridium innocuum 2959
Subsystem of EMBL GEMs Clostridium innocuum 2959, a genome-scale metabolic model of Clostridium innocuum 2959. It holds 3 reactions and 1 gene.
The model file names no subsystems; reactions are grouped by the subsystem or pathway that their identifiers have in BiGG, VMH, KEGG or MetaCyc, so a group may be only a fragment of its pathway.

1. Dihydropyrimidinase (5,6-dihydrouracil), EC 3.5.2.2
   5,6-dihydrouracil + H2O → H+ + N-Carbamoyl-beta-alanine  (cytosol)

2. B-ureidopropionase, EC 3.5.1.6
   2 H+ + H2O + N-Carbamoyl-beta-alanine → Beta-Alanine + CO2 + Ammonium  (cytosol)
   Genes: WP_002605961.1

3. Dihydrouracil dehydrogenase (NADP), EC 1.3.1.2
   5,6-dihydrouracil + Nicotinamide adenine dinucleotide phosphate ⇌ H+ + Nicotinamide adenine dinucleotide phosphate - reduced + Uracil  (cytosol)